Unconfirmed_Organism:___SEED_model (rprops/Ramlibacter--CW): Glycine, serine and threonine metabolism
Organism: an organism or community that the file does not name
9 reactions and 11 genes.
The model file names no subsystems; reactions are grouped by the subsystem or pathway that their identifiers have in BiGG, VMH, KEGG or MetaCyc, so a group may be only a fragment of its pathway.

1. L-serine ammonia-lyase, EC 4.2.1.13, 4.3.1.17, 4.3.1.19
   L-Serine → NH3 + Pyruvate  (cytosol_0)
   Genes: Ga0182890_12631 and Ga0182890_12631

2. dihydrolipoylprotein:NAD+ oxidoreductase, EC 1.8.1.4
   NAD + Dihydrolipolprotein ⇌ NADH + H+ + Lipoylprotein  (cytosol_0)
   Genes: Ga0182890_111133

3. ATP:L-aspartate 4-phosphotransferase, EC 2.7.2.4
   ATP + L-Aspartate ⇌ ADP + 4-Phospho-L-aspartate  (cytosol_0)
   Genes: Ga0182890_108122

4. L-Arginine:glycine amidinotransferase, EC 2.1.4.1
   Glycine + L-Arginine ⇌ Ornithine + Glycocyamine  (cytosol_0)
   Genes: Ga0182890_111105

5. 3-Phospho-D-glycerate:NAD+ 2-oxidoreductase, EC 1.1.1.95
   NAD + 3-Phosphoglycerate ⇌ NADH + H+ + 3-Phosphonooxypyruvate  (cytosol_0)
   Genes: Ga0182890_12158

6. 3-Phosphoserine:2-oxoglutarate aminotransferase, EC 2.6.1.52
   2-Oxoglutarate + phosphoserine ⇌ L-Glutamate + 3-Phosphonooxypyruvate  (cytosol_0)
   Genes: Ga0182890_11451

7. L cystathionine cysteine lyase deaminating 2 oxobutanoate forming, EC 4.4.1.1
   H2O + Cystathionine → NH3 + L-Cysteine + 2-Oxobutyrate  (cytosol_0)
   Genes: Ga0182890_11786

8. L serine hydro lyase adding 1 C indol 3 ylglycerol 3 phosphate L tryptophan and glyceraldehyde 3 phosphate forming, EC 4.2.1.20
   L-Serine + Indoleglycerol phosphate → H2O + L-Tryptophan + Glyceraldehyde3-phosphate  (cytosol_0)
   Genes: (Ga0182890_107293 and Ga0182890_107292) or Ga0182890_12215

9. Acetyl CoA glycine C acetyltransferase, EC 2.3.1.29
   Acetyl-CoA + Glycine ⇌ CoA + L-2-Amino-acetoacetate  (cytosol_0)
   Genes: Ga0182890_111108